One subsystem of [Clostridium]_aminophilum_RFS29_SEED_model (elenagasl/regolith-fertilization-models), a genome-scale metabolic model of [Clostridium] aminophilum: 28 reactions and 34 genes.
The model file names no subsystems; reactions are grouped by the subsystem or pathway that their identifiers have in BiGG, VMH, KEGG or MetaCyc, so a group may be only a fragment of its pathway.

reaction | equation | compartment | EC | gene rule | PMID
ATP:CMP phosphotransferase | ATP + CMP + H+ <-> ADP + CDP | cytosol_0 | 2.7.4.14, 2.7.4.25 | fig|1526.33.peg.1034 or fig|1526.33.peg.1240 or fig|1526.33.peg.1697 or fig|1526.33.peg.2444 or fig|1526.33.peg.1376 or fig|1526.33.peg.759 | -
ATP dCMP phosphotransferase | ATP + H+ + dCMP <-> ADP + dCDP | cytosol_0 | 2.7.4.14, 2.7.4.25 | fig|1526.33.peg.1697 or fig|1526.33.peg.1240 or fig|1526.33.peg.1034 or fig|1526.33.peg.759 or fig|1526.33.peg.1376 or fig|1526.33.peg.2444 | -
dCMP aminohydrolase | H2O + H+ + dCMP -> NH3 + dUMP | cytosol_0 | 3.5.4.12 | fig|1526.33.peg.2412 | -
dCTP aminohydrolase (dUMP-forming) | 2 H2O + dCTP <-> PPi + NH3 + H+ + dUMP | cytosol_0 | 3.5.4.30 | fig|1526.33.peg.2101 | -
ATP dUMP phosphotransferase | ATP + H+ + dUMP <-> ADP + dUDP | cytosol_0 | 2.7.4.4, 2.7.4.9 | fig|1526.33.peg.185 or fig|1526.33.peg.99 | -
Orotidine 5 phosphate diphosphate phospho alpha D ribosyl transferase | PRPP + Orotate -> PPi + H+ + Orotidylic acid | cytosol_0 | 2.4.2.10 | fig|1526.33.peg.373 or (fig|1526.33.peg.705 or fig|1526.33.peg.1974) | -
orotidine 5 phosphate carboxy lyase UMP forming | H+ + Orotidylic acid -> CO2 + UMP | cytosol_0 | 4.1.1.23 | fig|1526.33.peg.370 | -
ATP UMP phosphotransferase | ATP + H+ + UMP <-> ADP + UDP | cytosol_0 | 2.7.4.14, 2.7.4.22, 2.7.4.4 | fig|1526.33.peg.185 or fig|1526.33.peg.2337 or fig|1526.33.peg.99 | -
(S)-Dihydroorotate amidohydrolase | H2O + S-Dihydroorotate <-> H+ + N-Carbamoyl-L-aspartate | cytosol_0 | 3.5.2.3 | fig|1526.33.peg.2371 or fig|1526.33.peg.540 | -
5,6-Dihydrouracil:NAD+ oxidoreductase | NAD + Hydrouracil <-> NADH + H+ + Uracil | cytosol_0 | 1.3.1.1 | fig|1526.33.peg.2607 | -
UMP diphosphate phospho alpha D ribosyltransferase | Uracil + PRPP -> PPi + H+ + UMP | cytosol_0 | 2.4.2.9 | unknown gene and fig|1526.33.peg.243 | -
Uridine phosphate alpha D ribosyltransferase | Phosphate + Uridine <-> Uracil + Ribose 1-phosphate | cytosol_0 | 2.4.2.2, 2.4.2.3 | fig|1526.33.peg.2100 | -
deoxyuridine:orthophosphate 2-deoxy-D-ribosyltransferase | Phosphate + Deoxyuridine <-> Uracil + deoxyribose-1-phosphate | cytosol_0 | 2.4.2.1, 2.4.2.23, 2.4.2.3 | fig|1526.33.peg.1652 or fig|1526.33.peg.2100 | -
Cytidine:orthophosphate alpha-D-ribosyltransferase | Phosphate + Cytidine <-> Cytosine + Ribose 1-phosphate | cytosol_0 | 2.4.2.2 | fig|1526.33.peg.2100 | -
P1 P4 bis5 uridyl tetraphosphate uridylohydrolase | H2O + UppppU -> UTP + H+ + UMP | cytosol_0 | 3.6.1.17 | fig|1526.33.peg.894 | -
UTP L glutamine amido ligase ADP forming | H2O + ATP + L-Glutamine + UTP -> ADP + Phosphate + L-Glutamate + CTP + 2 H+ | cytosol_0 | 6.3.4.2 | fig|1526.33.peg.487 or fig|1526.33.peg.2007 | -
2 Deoxyuridine 5 triphosphate oxydized thioredoxin 2 oxidoreductase | CTP + trdrd -> H2O + dCTP + trdox | cytosol_0 | 1.17.4.2 | fig|1526.33.peg.552 or fig|1526.33.peg.1809 | -
NADPH oxidized thioredoxin oxidoreductase | NADPH + H+ + trdox <-> NADP + trdrd | cytosol_0 | 1.6.4.5, 1.8.1.9 | fig|1526.33.peg.1003 | -
2 Deoxyuridine 5 triphosphate oxydized thioredoxin 2 oxidoreductase | UTP + trdrd -> H2O + dUTP + trdox | cytosol_0 | 1.17.4.2 | fig|1526.33.peg.1809 or fig|1526.33.peg.552 | -
dUTP nucleotidohydrolase | H2O + dUTP -> PPi + 2 H+ + dUMP | cytosol_0 | 3.6.1.19, 3.6.1.23 | fig|1526.33.peg.2617 or fig|1526.33.peg.2420 | -
UTP:ammonia ligase(ADP-forming) | ATP + NH3 + UTP <-> ADP + Phosphate + CTP + 2 H+ | cytosol_0 | 6.3.4.2 | fig|1526.33.peg.487 or fig|1526.33.peg.2007 | -
hydrogen carbonate L glutamine amido ligase ADP forming carbamate phosphorylating | H2O + 2 ATP + L-Glutamine + H2CO3 -> 2 ADP + Phosphate + L-Glutamate + 2 H+ + Carbamoylphosphate | cytosol_0 | 6.3.5.5 | fig|1526.33.peg.314 and fig|1526.33.peg.315 | -
Carbamoyl-phosphate:L-aspartate carbamoyltransferase | L-Aspartate + Carbamoylphosphate -> Phosphate + H+ + N-Carbamoyl-L-aspartate | cytosol_0 | 2.1.3.2 | fig|1526.33.peg.2012 or fig|1526.33.peg.2013 | -
Deoxycytidine aminohydrolase | H2O + H+ + Deoxycytidine -> NH3 + Deoxyuridine | cytosol_0 | 3.5.4.14, 3.5.4.5 | fig|1526.33.peg.2101 or fig|1526.33.peg.2478 | -
5,6-Dihydrothymine:NAD+ oxidoreductase | NAD + Dihydrothymine <-> NADH + H+ + Thymine | cytosol_0 | 1.3.1.1 | fig|1526.33.peg.2607 | -
UTP:cytidine 5'-phosphotransferase | UDP + CMP + H+ -> UTP + Cytidine | cytosol_0 | 2.7.1.48 | unknown gene | -
ITP:cytidine 5'-phosphotransferase | ITP + Cytidine <-> CMP + H+ + IDP | cytosol_0 | 2.7.1.48 | fig|1526.33.peg.1034 or fig|1526.33.peg.1240 or fig|1526.33.peg.1697 or fig|1526.33.peg.2444 or fig|1526.33.peg.1376 or fig|1526.33.peg.759 | -
Cytidine aminohydrolase | H2O + H+ + Cytidine -> NH3 + Uridine | cytosol_0 | 3.5.4.5 | fig|1526.33.peg.2101 or fig|1526.33.peg.2478 | -

Subsystem: Pyrimidine metabolism